Microbial metabolism in diverse environments - Staphylococcus devriesei
KEGG pathway sdev01120
Organism: Staphylococcus devriesei (Prokaryotes > Bacteria > Bacilli > Staphylococcus)
Genes are placed on KEGG's reference pathway by orthology. The organism may not use every step.
Class: Pathway map

## Pentose phosphate pathway (Pentose phosphate cycle) (module M00004, complete in this genome)
Step 1: beta-D-Glucose 6-phosphate <=> D-Glucono-1,5-lactone 6-phosphate. beta-D-Glucose 6-phosphate + NADP+ <=> D-Glucono-1,5-lactone 6-phosphate + NADPH + H+ (R02736, EC 1.1.1.363, 1.1.1.49). Catalysed by glucose-6-phosphate 1-dehydrogenase: zwf (Q2T90_00785). Alternatively: beta-D-Glucose 6-phosphate + NAD+ <=> D-Glucono-1,5-lactone 6-phosphate + NADH + H+ (R10907, EC 1.1.1.363). Catalysed by glucose-6-phosphate 1-dehydrogenase: zwf.
Step 2: D-Glucono-1,5-lactone 6-phosphate <=> 6-Phospho-D-gluconate. D-Glucono-1,5-lactone 6-phosphate + H2O <=> 6-Phospho-D-gluconate (R02035, EC 3.1.1.31). Catalysed by 6-phosphogluconolactonase: Q2T90_02710.
Step 3: 6-Phospho-D-gluconate <=> D-Ribulose 5-phosphate. 6-Phospho-D-gluconate + NADP+ <=> D-Ribulose 5-phosphate + CO2 + NADPH + H+ (R01528, EC 1.1.1.44). Catalysed by 6-phosphogluconate dehydrogenase: gndA (Q2T90_00800). Alternatively: 6-Phospho-D-gluconate + NAD+ <=> D-Ribulose 5-phosphate + CO2 + NADH + H+ (R10221, EC 1.1.1.343). Catalysed by 6-phosphogluconate dehydrogenase: gndA.
Step 4: D-Ribulose 5-phosphate <=> D-Xylulose 5-phosphate (R01529, EC 5.1.3.1). Catalysed by ribulose-phosphate 3-epimerase: rpe (Q2T90_11170).
Step 5: From the product of step 3: D-Ribulose 5-phosphate <=> D-Ribose 5-phosphate. D-Ribose 5-phosphate <=> D-Ribulose 5-phosphate (R01056, EC 5.3.1.6). Catalysed by ribose 5-phosphate isomerase A: Q2T90_04245.
Step 6: D-Ribose 5-phosphate + D-Xylulose 5-phosphate <=> Sedoheptulose 7-phosphate + D-Glyceraldehyde 3-phosphate. Sedoheptulose 7-phosphate + D-Glyceraldehyde 3-phosphate <=> D-Ribose 5-phosphate + D-Xylulose 5-phosphate (R01641, EC 2.2.1.1). Catalysed by transketolase: tkt (Q2T90_00085).
Step 7: Sedoheptulose 7-phosphate + D-Glyceraldehyde 3-phosphate <=> D-Erythrose 4-phosphate + D-Fructose 6-phosphate (R08575, EC 2.2.1.2). Catalysed by transaldolase: Q2T90_02005.
Step 8: D-Erythrose 4-phosphate + D-Xylulose 5-phosphate <=> D-Fructose 6-phosphate + D-Glyceraldehyde 3-phosphate. D-Fructose 6-phosphate + D-Glyceraldehyde 3-phosphate <=> D-Erythrose 4-phosphate + D-Xylulose 5-phosphate (R01067, EC 2.2.1.1). Catalysed by transketolase: tkt.
Step 9: D-Fructose 6-phosphate <=> alpha-D-Glucose 6-phosphate. alpha-D-Glucose 6-phosphate <=> D-Fructose 6-phosphate (R13199, EC 5.3.1.9). Catalysed by glucose-6-phosphate isomerase: Q2T90_10070.
Step 10: alpha-D-Glucose 6-phosphate <=> beta-D-Glucose 6-phosphate (R02739, EC 5.3.1.9). Catalysed by glucose-6-phosphate isomerase: Q2T90_10070.

## Formaldehyde assimilation, ribulose monophosphate pathway (module M00345, complete in this genome)
Step 1: D-Ribulose 5-phosphate + Formaldehyde <=> D-arabino-Hex-3-ulose 6-phosphate (R05338, EC 4.1.2.43). Catalysed by 3-hexulose-6-phosphate synthase: hxlA (Q2T90_08145).
Step 2: D-arabino-Hex-3-ulose 6-phosphate <=> D-Fructose 6-phosphate (R05339, EC 5.3.1.27). Catalysed by 6-phospho-3-hexuloisomerase: hxlB (Q2T90_08150).
Step 3: D-Fructose 6-phosphate <=> D-Fructose 1,6-bisphosphate. ATP + D-Fructose 6-phosphate <=> ADP + D-Fructose 1,6-bisphosphate (R00756, EC 2.7.1.11). Catalysed by 6-phosphofructokinase 1: pfkA (Q2T90_01645).
Step 4: D-Fructose 1,6-bisphosphate <=> D-Glyceraldehyde 3-phosphate. D-Fructose 1,6-bisphosphate <=> Glycerone phosphate + D-Glyceraldehyde 3-phosphate (R01068, EC 4.1.2.13). Catalysed by fructose-bisphosphate aldolase, class I: Q2T90_05370; fructose-bisphosphate aldolase, class II: Q2T90_03350.

## Assimilatory sulfate reduction, sulfate => H2S (module M00176, complete in this genome)
Step 1: Sulfate <=> Adenylyl sulfate. ATP + Sulfate <=> Diphosphate + Adenylyl sulfate (R00529, EC 2.7.7.4). Catalysed by sulfate adenylyltransferase: sat (Q2T90_05465).
Step 2: Adenylyl sulfate <=> 3'-Phosphoadenylyl sulfate. ATP + Adenylyl sulfate <=> ADP + 3'-Phosphoadenylyl sulfate (R00509, EC 2.7.1.25). Catalysed by adenylylsulfate kinase: cysC (Q2T90_05460).
Step 3: 3'-Phosphoadenylyl sulfate <=> Sulfite. Thioredoxin + 3'-Phosphoadenylyl sulfate <=> Thioredoxin disulfide + Sulfite + Adenosine 3',5'-bisphosphate (R02021, EC 1.8.4.8). Catalysed by phosphoadenosine phosphosulfate reductase: Q2T90_05495.
Step 4: Sulfite <=> Hydrogen sulfide. Hydrogen sulfide + 3 NADP+ + 3 H2O <=> Sulfite + 3 NADPH + 3 H+ (R00858, EC 1.8.1.2). Catalysed by sulfite reductase (NADPH) flavoprotein alpha-component: Q2T90_05490; sulfite reductase (NADPH) hemoprotein beta-component: cysI (Q2T90_05485).

## Phosphate acetyltransferase-acetate kinase pathway, acetyl-CoA => acetate (module M00579, complete in this genome)
Step 1: Acetyl-CoA <=> Acetyl phosphate. Acetyl-CoA + Orthophosphate <=> CoA + Acetyl phosphate (R00230, EC 2.3.1.8). Catalysed by phosphate acetyltransferase: pta (Q2T90_08225).
Step 2: Acetyl phosphate <=> Acetate. ATP + Acetate <=> ADP + Acetyl phosphate (R00315, EC 2.7.2.1). Catalysed by acetate kinase: Q2T90_01705.

## Reductive pentose phosphate cycle (Calvin cycle) (module M00165, partly present)
Step 1: CO2 + D-Ribulose 1,5-bisphosphate <=> 3-Phospho-D-glycerate. Reaction R00024. No gene is listed for this step.
Step 2: 3-Phospho-D-glycerate <=> 3-Phospho-D-glyceroyl phosphate. ATP + 3-Phospho-D-glycerate <=> ADP + 3-Phospho-D-glyceroyl phosphate (R01512, EC 2.7.2.3). Catalysed by phosphoglycerate kinase: Q2T90_09185.
Step 3: 3-Phospho-D-glyceroyl phosphate <=> D-Glyceraldehyde 3-phosphate. D-Glyceraldehyde 3-phosphate + Orthophosphate + NAD+ <=> 3-Phospho-D-glyceroyl phosphate + NADH + H+ (R01061, EC 1.2.1.12, 1.2.1.59). Catalysed by glyceraldehyde 3-phosphate dehydrogenase (phosphorylating): gap (Q2T90_09180); glyceraldehyde-3-phosphate dehydrogenase (NAD(P)+) (phosphorylating): gap (Q2T90_01595). Alternatively: D-Glyceraldehyde 3-phosphate + Orthophosphate + NADP+ <=> 3-Phospho-D-glyceroyl phosphate + NADPH + H+ (R01063, EC 1.2.1.59). Catalysed by glyceraldehyde-3-phosphate dehydrogenase (NAD(P)+) (phosphorylating): gap.
Step 4: D-Glyceraldehyde 3-phosphate <=> Glycerone phosphate (R01015, EC 5.3.1.1). Catalysed by triosephosphate isomerase (TIM): tpiA (Q2T90_09190).
Step 5: D-Glyceraldehyde 3-phosphate + Glycerone phosphate <=> D-Fructose 1,6-bisphosphate. Reaction R01068 (Q2T90_05370, Q2T90_03350), as in step 4 of module M00345.
Step 6: D-Fructose 1,6-bisphosphate <=> D-Fructose 6-phosphate. D-Fructose 1,6-bisphosphate + H2O <=> D-Fructose 6-phosphate + Orthophosphate (R00762, EC 3.1.3.11). Catalysed by fructose-1,6-bisphosphatase III: Q2T90_04990.
Step 7: D-Fructose 6-phosphate + D-Glyceraldehyde 3-phosphate <=> D-Erythrose 4-phosphate + D-Xylulose 5-phosphate. Reaction R01067 (tkt), as in step 8 of module M00004.
Step 8: D-Erythrose 4-phosphate + Glycerone phosphate <=> Sedoheptulose 1,7-bisphosphate. Sedoheptulose 1,7-bisphosphate <=> Glycerone phosphate + D-Erythrose 4-phosphate (R01829, EC 4.1.2.13). Catalysed by fructose-bisphosphate aldolase, class I: Q2T90_05370; fructose-bisphosphate aldolase, class II: Q2T90_03350.
Step 9: From the product of step 7: D-Erythrose 4-phosphate + D-Fructose 6-phosphate <=> Sedoheptulose 7-phosphate + D-Glyceraldehyde 3-phosphate. Reaction R08575 (Q2T90_02005), as in step 7 of module M00004.
Step 10: From the product of step 8: Sedoheptulose 1,7-bisphosphate <=> Sedoheptulose 7-phosphate. Reaction R01845. No gene is listed for this step.
Step 11: Sedoheptulose 7-phosphate + D-Glyceraldehyde 3-phosphate <=> D-Ribose 5-phosphate + D-Xylulose 5-phosphate. Reaction R01641 (tkt), as in step 6 of module M00004.
Step 12: D-Ribose 5-phosphate <=> D-Ribulose 5-phosphate. Reaction R01056 (Q2T90_04245), as in step 5 of module M00004.
Step 13: From the product of step 11: D-Xylulose 5-phosphate <=> D-Ribulose 5-phosphate. Reaction R01529 (rpe), as in step 4 of module M00004.
Step 14: D-Ribulose 5-phosphate <=> D-Ribulose 1,5-bisphosphate. Reaction R01523. No gene is listed for this step.

## Reductive citrate cycle (Arnon-Buchanan cycle) (module M00173, partly present)
Step 1: Acetyl-CoA <=> Pyruvate. 2 Reduced ferredoxin + Acetyl-CoA + CO2 + 2 H+ <=> 2 Oxidized ferredoxin + Pyruvate + CoA (R01196, EC 1.2.7.11). Catalysed by 2-oxoglutarate/2-oxoacid ferredoxin oxidoreductase subunit alpha: Q2T90_11510; 2-oxoglutarate/2-oxoacid ferredoxin oxidoreductase subunit beta: Q2T90_11515.
Step 2: Pyruvate <=> Phosphoenolpyruvate. ATP + Pyruvate + Orthophosphate <=> AMP + Phosphoenolpyruvate + Diphosphate (R00206, EC 2.7.9.1). Catalysed by pyruvate, orthophosphate dikinase: ppdK (Q2T90_05400).
Step 3: Phosphoenolpyruvate <=> Oxaloacetate. Reaction R00345. No gene is listed for this step.
Alternative to steps 2-3: Pyruvate <=> Oxaloacetate. ATP + Pyruvate + HCO3- <=> ADP + Orthophosphate + Oxaloacetate (R00344, EC 6.4.1.1). Catalysed by pyruvate carboxylase: Q2T90_10755.
Step 4: Oxaloacetate <=> (S)-Malate. Reaction R00342. No gene is listed for this step.
Step 5: (S)-Malate <=> Fumarate. (S)-Malate <=> Fumarate + H2O (R01082, EC 4.2.1.2). Catalysed by fumarate hydratase, class II: fumC (Q2T90_02220).
Step 6: Fumarate <=> Succinate. Quinone + Succinate <=> Hydroquinone + Fumarate (R02164, EC 1.3.5.1). Catalysed by succinate dehydrogenase flavoprotein subunit: sdhA (Q2T90_10880); succinate dehydrogenase iron-sulfur subunit: sdhB (Q2T90_10885); succinate dehydrogenase cytochrome b subunit: Q2T90_10875.
Step 7: Succinate <=> Succinyl-CoA. ATP + Succinate + CoA <=> ADP + Orthophosphate + Succinyl-CoA (R00405, EC 6.2.1.5). Catalysed by succinyl-CoA synthetase alpha subunit: sucD (Q2T90_11305); succinyl-CoA synthetase beta subunit: sucC (Q2T90_11300).
Step 8: Succinyl-CoA <=> 2-Oxoglutarate. 2 Reduced ferredoxin + Succinyl-CoA + CO2 + 2 H+ <=> 2 Oxidized ferredoxin + 2-Oxoglutarate + CoA (R01197, EC 1.2.7.11, 1.2.7.3). Catalysed by 2-oxoglutarate/2-oxoacid ferredoxin oxidoreductase subunit alpha: Q2T90_11510; 2-oxoglutarate/2-oxoacid ferredoxin oxidoreductase subunit beta: Q2T90_11515.
Step 9: 2-Oxoglutarate <=> Isocitrate. Isocitrate + NADP+ <=> 2-Oxoglutarate + CO2 + NADPH + H+ (R00267, EC 1.1.1.42). Catalysed by isocitrate dehydrogenase: icd (Q2T90_01625).
Step 10: Isocitrate <=> cis-Aconitate. Isocitrate <=> cis-Aconitate + H2O (R01900, EC 4.2.1.3). Catalysed by aconitate hydratase: acnA (Q2T90_00120).
Step 11: cis-Aconitate <=> Citrate. Citrate <=> cis-Aconitate + H2O (R01325, EC 4.2.1.3). Catalysed by aconitate hydratase: acnA.
Step 12: Citrate <=> (3S)-Citryl-CoA. Reaction R01322. No gene is listed for this step.
Step 13: (3S)-Citryl-CoA <=> Oxaloacetate + Acetyl-CoA. Reaction R00354. No gene is listed for this step.

## Assimilatory nitrate reduction, nitrate => ammonia (module M00531, partly present)
Step 1: Nitrate <=> Nitrite. Nitrite + Acceptor + H2O <=> Nitrate + Reduced acceptor (R00798, EC 1.7.99.-). Catalysed by nitrate reductase / nitrite oxidoreductase, alpha subunit: Q2T90_04565; nitrate reductase / nitrite oxidoreductase, beta subunit: narH (Q2T90_04560); nitrate reductase gamma subunit: narI (Q2T90_04550).
Step 2: Nitrite <=> Ammonia. Ammonia + 3 NAD+ + 2 H2O <=> Nitrite + 3 NADH + 3 H+ (R00787, EC 1.7.1.4). Catalysed by nitrite reductase [NAD(P)H] small subunit: nirD (Q2T90_04575); nitrite reductase [NAD(P)H] large subunit: nirB (Q2T90_04580). Alternatively: Ammonia + 3 NADP+ + 2 H2O <=> Nitrite + 3 NADPH + 3 H+ (R00789, EC 1.7.1.4). Catalysed by nitrite reductase [NAD(P)H] small subunit: nirD; nitrite reductase [NAD(P)H] large subunit: nirB.

## Further reactions
Acetyl-CoA <=> Malonyl-CoA. ATP + Acetyl-CoA + HCO3- <=> ADP + Orthophosphate + Malonyl-CoA (R00742, EC 6.4.1.2). Catalysed by acetyl-CoA carboxylase, biotin carboxylase subunit: accC (Q2T90_00885), Q2T90_01240; acetyl-CoA carboxylase carboxyl transferase subunit alpha: Q2T90_01650; acetyl-CoA carboxylase carboxyl transferase subunit beta: accD (Q2T90_01655); acetyl-CoA carboxylase biotin carboxyl carrier protein: accB (Q2T90_00890), accB (Q2T90_01245).
Propenoyl-CoA <=> Propanoyl-CoA. Propanoyl-CoA + NADP+ <=> Propenoyl-CoA + NADPH + H+ (R00919, EC 1.3.1.-). Catalysed by acrylyl-CoA reductase (NADPH): Q2T90_04430.
Acetoacetyl-CoA <=> Acetyl-CoA. 2 Acetyl-CoA <=> CoA + Acetoacetyl-CoA (R00238, EC 2.3.1.9). Catalysed by acetyl-CoA C-acetyltransferase: Q2T90_05175, Q2T90_08160.
Catechol <=> 2-Hydroxymuconate semialdehyde. Catechol + Oxygen <=> 2-Hydroxymuconate semialdehyde (R00816, EC 1.13.11.2). Catalysed by catechol 2,3-dioxygenase: Q2T90_05025, Q2T90_11030.
2-Hydroxymuconate <=> gamma-Oxalocrotonate (R03966, EC 5.3.2.6). Catalysed by 4-oxalocrotonate tautomerase: Q2T90_00180.
2-Hydroxy-2,4-pentadienoate <=> 4-Hydroxy-2-oxopentanoate. 2-Hydroxy-2,4-pentadienoate + H2O <=> 4-Hydroxy-2-oxopentanoate (R02601, EC 4.2.1.80). Catalysed by 2-keto-4-pentenoate hydratase: Q2T90_07315.
4-Methylcatechol <=> 2-Hydroxy-5-methyl-cis,cis-muconic semialdehyde. 4-Methylcatechol + Oxygen <=> 2-Hydroxy-5-methyl-cis,cis-muconic semialdehyde (R05295, EC 1.13.11.2). Catalysed by catechol 2,3-dioxygenase: Q2T90_05025, Q2T90_11030.
2-Hydroxy-5-methyl-cis,cis-muconate <=> 2-Oxo-5-methyl-cis-muconate (R05389, EC 5.3.2.6). Catalysed by 4-oxalocrotonate tautomerase: Q2T90_00180.
Oxaloacetate + Acetyl-CoA <=> Citrate. Citrate + CoA <=> Acetyl-CoA + H2O + Oxaloacetate (R00351, EC 2.3.3.1). Catalysed by citrate synthase: Q2T90_01630.
Isocitrate <=> Oxalosuccinate. Isocitrate + NADP+ <=> Oxalosuccinate + NADPH + H+ (R01899, EC 1.1.1.42). Catalysed by isocitrate dehydrogenase: icd.
Oxalosuccinate <=> 2-Oxoglutarate. Oxalosuccinate <=> 2-Oxoglutarate + CO2 (R00268, EC 1.1.1.42). Catalysed by isocitrate dehydrogenase: icd.
2-Oxoglutarate <=> L-Glutamate. L-Glutamate + NADP+ + H2O <=> 2-Oxoglutarate + Ammonia + NADPH + H+ (R00248, EC 1.4.1.13). Catalysed by glutamate synthase (NADPH) large chain: gltB (Q2T90_07460); glutamate synthase (NADPH) small chain: Q2T90_07465.
5-Oxopentanoate <=> Glutarate. 5-Oxopentanoate + NAD+ + H2O <=> Glutarate + NADH + H+ (R02401, EC 1.2.1.20). Catalysed by succinate-semialdehyde dehydrogenase / glutarate-semialdehyde dehydrogenase: Q2T90_06310.
Glycine <=> L-Serine. 5,10-Methylenetetrahydrofolate + Glycine + H2O <=> Tetrahydrofolate + L-Serine (R00945, EC 2.1.2.1). Catalysed by glycine hydroxymethyltransferase: glyA (Q2T90_03290).
Hydroxypyruvate <=> D-Glycerate. D-Glycerate + NAD+ <=> Hydroxypyruvate + NADH + H+ (R01388, EC 1.1.1.26). Catalysed by glyoxylate reductase: Q2T90_09910.
D-Glycerate <=> 2-Phospho-D-glycerate. D-Glycerate + ATP <=> 2-Phospho-D-glycerate + ADP (R08572, EC 2.7.1.165). Catalysed by glycerate 2-kinase: Q2T90_04675, Q2T90_08950.
2-Phospho-D-glycerate <=> Phosphoenolpyruvate. 2-Phospho-D-glycerate <=> Phosphoenolpyruvate + H2O (R00658, EC 4.2.1.11). Catalysed by enolase 1/2/3: eno (Q2T90_09200).
Acetate <=> Acetyl-CoA. ATP + Acetate + CoA <=> AMP + Diphosphate + Acetyl-CoA (R00235, EC 6.2.1.1). Catalysed by acetyl-CoA synthetase: Q2T90_05405.
Formate + Tetrahydrofolate <=> 10-Formyltetrahydrofolate. Tetrahydrofolate + Formate + ATP <=> ADP + Orthophosphate + 10-Formyltetrahydrofolate (R00943, EC 6.3.4.3). Catalysed by formate--tetrahydrofolate ligase: Q2T90_01815.
10-Formyltetrahydrofolate <=> 5,10-Methenyltetrahydrofolate. 5,10-Methenyltetrahydrofolate + H2O <=> 10-Formyltetrahydrofolate + H+ (R01655, EC 3.5.4.9). Catalysed by methylenetetrahydrofolate dehydrogenase (NADP+) / methenyltetrahydrofolate cyclohydrolase: folD (Q2T90_10505).
5,10-Methenyltetrahydrofolate <=> 5,10-Methylenetetrahydrofolate. 5,10-Methylenetetrahydrofolate + NADP+ <=> 5,10-Methenyltetrahydrofolate + NADPH (R01220, EC 1.5.1.5). Catalysed by methylenetetrahydrofolate dehydrogenase (NADP+) / methenyltetrahydrofolate cyclohydrolase: folD.
5,10-Methylenetetrahydrofolate <=> 5-Methyltetrahydrofolate. 5-Methyltetrahydrofolate + NAD+ <=> 5,10-Methylenetetrahydrofolate + NADH + H+ (R07168, EC 1.5.1.54). Catalysed by methionine synthase / methylenetetrahydrofolate reductase (NADH): Q2T90_07220.
L-Aspartate <=> 4-Phospho-L-aspartate. ATP + L-Aspartate <=> ADP + 4-Phospho-L-aspartate (R00480, EC 2.7.2.4). Catalysed by aspartate kinase: Q2T90_00010.
4-Phospho-L-aspartate <=> L-Aspartate 4-semialdehyde. L-Aspartate 4-semialdehyde + Orthophosphate + NADP+ <=> 4-Phospho-L-aspartate + NADPH + H+ (R02291, EC 1.2.1.11). Catalysed by aspartate-semialdehyde dehydrogenase: Q2T90_00300.
Oxaloacetate <=> Phosphoenolpyruvate. ATP + Oxaloacetate <=> ADP + Phosphoenolpyruvate + CO2 (R00341, EC 4.1.1.49). Catalysed by phosphoenolpyruvate carboxykinase (ATP): pckA (Q2T90_02040).
Nitrate <=> Nitrite. Nitrate + Hydroquinone <=> Nitrite + Quinone + H2O (R09497, EC 1.7.5.1). Catalysed by nitrate reductase / nitrite oxidoreductase, alpha subunit: Q2T90_04565; nitrate reductase / nitrite oxidoreductase, beta subunit: narH; nitrate reductase gamma subunit: narI.
(Z)-But-2-ene-1,2,3-tricarboxylate <=> (2S,3R)-3-Hydroxybutane-1,2,3-tricarboxylate. (2S,3R)-3-Hydroxybutane-1,2,3-tricarboxylate <=> (Z)-But-2-ene-1,2,3-tricarboxylate + H2O (R04425, EC 4.2.1.99). Catalysed by aconitate hydratase A / 2-methylisocitrate dehydratase: acnA.
(S)-Malate <=> Oxaloacetate. (S)-Malate + Quinone <=> Oxaloacetate + Hydroquinone (R00361, EC 1.1.5.4). Catalysed by malate dehydrogenase (quinone): mqo (Q2T90_04380), lqo (Q2T90_05390).
Acetaldehyde <=> Acetate. Acetaldehyde + NAD+ + H2O <=> Acetate + NADH + H+ (R00710, EC 1.2.1.3). Catalysed by aldehyde dehydrogenase (NAD+): Q2T90_03335, Q2T90_05030.
Glycolaldehyde <=> Glycolate. Glycolaldehyde + NAD+ + H2O <=> Glycolate + NADH + H+ (R01333, EC 1.2.1.21). Catalysed by lactaldehyde dehydrogenase / glycolaldehyde dehydrogenase: aldA (Q2T90_05010).
Glycolate <=> Glyoxylate. Glycolate + NAD+ <=> Glyoxylate + NADH + H+ (R00717, EC 1.1.1.26). Catalysed by glyoxylate reductase: Q2T90_09910.
Pyruvate <=> Phosphoenolpyruvate. ATP + Pyruvate <=> ADP + Phosphoenolpyruvate (R00200, EC 2.7.1.40). Catalysed by pyruvate kinase: pyk (Q2T90_01640).
Pyruvate <=> Acetyl-CoA. Pyruvate + CoA + NAD+ <=> Acetyl-CoA + CO2 + NADH + H+ (R00209, EC 1.2.1.104). Catalysed by pyruvate dehydrogenase E1 component subunit alpha: pdhA (Q2T90_10650); pyruvate dehydrogenase E1 component subunit beta: Q2T90_10655; dihydrolipoyl dehydrogenase: lpdA (Q2T90_00845), lpdA (Q2T90_10665); pyruvate dehydrogenase E2 component (dihydrolipoyllysine-residue acetyltransferase): Q2T90_10660.
Succinate semialdehyde <=> Succinate. Succinate semialdehyde + NAD+ + H2O <=> Succinate + NADH + H+ (R00713, EC 1.2.1.16). Catalysed by succinate-semialdehyde dehydrogenase / glutarate-semialdehyde dehydrogenase: Q2T90_06310.
Succinate semialdehyde <=> Succinate. Succinate semialdehyde + NADP+ + H2O <=> Succinate + NADPH + H+ (R00714, EC 1.2.1.16, 1.2.1.79). Catalysed by succinate-semialdehyde dehydrogenase / glutarate-semialdehyde dehydrogenase: Q2T90_06310.
L-Glutamate <=> L-Glutamine. 2 L-Glutamate + NADP+ <=> L-Glutamine + 2-Oxoglutarate + NADPH + H+ (R00114, EC 1.4.1.13). Catalysed by glutamate synthase (NADPH) large chain: gltB; glutamate synthase (NADPH) small chain: Q2T90_07465.
L-Glutamate <=> 2-Oxoglutarate. L-Glutamate + NAD+ + H2O <=> 2-Oxoglutarate + Ammonia + NADH + H+ (R00243, EC 1.4.1.2). Catalysed by glutamate dehydrogenase: Q2T90_10050.
2-Oxoglutarate <=> Succinyl-CoA. 2-Oxoglutarate + CoA + NAD+ <=> Succinyl-CoA + CO2 + NADH + H+ (R08549, EC 1.2.1.105). Catalysed by 2-oxoglutarate dehydrogenase E1 component: Q2T90_00400; dihydrolipoyl dehydrogenase: lpdA; 2-oxoglutarate dehydrogenase E2 component (dihydrolipoamide succinyltransferase): odhB (Q2T90_00395).
4-Aminobutanoate <=> Succinate semialdehyde. 4-Aminobutanoate + 2-Oxoglutarate <=> Succinate semialdehyde + L-Glutamate (R01648, EC 2.6.1.19). Catalysed by 4-aminobutyrate aminotransferase: Q2T90_05335.
L-Glutamyl-tRNA(Glu) <=> (S)-4-Amino-5-oxopentanoate. L-Glutamyl-tRNA(Glu) + NADPH + H+ <=> (S)-4-Amino-5-oxopentanoate + tRNA(Glu) + NADP+ (R04109, EC 1.2.1.70). Catalysed by glutamyl-tRNA reductase: hemA (Q2T90_01525).
(S)-4-Amino-5-oxopentanoate <=> 5-Aminolevulinate. 5-Aminolevulinate <=> (S)-4-Amino-5-oxopentanoate (R02272, EC 5.4.3.8). Catalysed by glutamate-1-semialdehyde 2,1-aminomutase: hemL (Q2T90_01500), Q2T90_02440.
5-Aminolevulinate <=> Porphobilinogen. 2 5-Aminolevulinate <=> Porphobilinogen + 2 H2O (R00036, EC 4.2.1.24). Catalysed by porphobilinogen synthase: hemB (Q2T90_01505).
Porphobilinogen <=> Hydroxymethylbilane. 4 Porphobilinogen + H2O <=> Hydroxymethylbilane + 4 Ammonia (R00084, EC 2.5.1.61). Catalysed by hydroxymethylbilane synthase: hemC (Q2T90_01515).
Hydroxymethylbilane <=> Uroporphyrinogen III. Hydroxymethylbilane <=> Uroporphyrinogen III + H2O (R03165, EC 4.2.1.75). Catalysed by uroporphyrinogen-III synthase: Q2T90_01510.
Uroporphyrinogen III <=> Precorrin 2. 2 S-Adenosyl-L-methionine + Uroporphyrinogen III <=> 2 S-Adenosyl-L-homocysteine + Precorrin 2 (R03194, EC 2.1.1.107). Catalysed by uroporphyrin-III C-methyltransferase: cobA (Q2T90_04570), cobA (Q2T90_05480).
3-Phospho-D-glycerate <=> 3-Phosphonooxypyruvate. 3-Phospho-D-glycerate + NAD+ <=> 3-Phosphonooxypyruvate + NADH + H+ (R01513, EC 1.1.1.95). Catalysed by D-3-phosphoglycerate dehydrogenase / 2-oxoglutarate reductase: serA (Q2T90_01765).
D-Ribose 5-phosphate <=> 5-Phospho-alpha-D-ribose 1-diphosphate. ATP + D-Ribose 5-phosphate <=> AMP + 5-Phospho-alpha-D-ribose 1-diphosphate (R01049, EC 2.7.6.1). Catalysed by ribose-phosphate pyrophosphokinase: Q2T90_07650.
D-Lysine <=> 6-Amino-2-oxohexanoate. D-Lysine + 2-Oxo acid <=> 6-Amino-2-oxohexanoate + D-Amino acid (R02851, EC 2.6.1.21). Catalysed by D-alanine transaminase: dat (Q2T90_01885).
L-Serine <=> O-Acetyl-L-serine. L-Serine + Acetyl-CoA <=> O-Acetyl-L-serine + CoA (R00586, EC 2.3.1.30). Catalysed by serine O-acetyltransferase: Q2T90_05660, cysE (Q2T90_07885).
Hydrogen sulfide + O-Acetyl-L-serine <=> Acetate + L-Cysteine. O-Acetyl-L-serine + Hydrogen sulfide <=> L-Cysteine + Acetate (R00897, EC 2.5.1.47). Catalysed by cysteine synthase: cysK (Q2T90_07720).
L-Serine <=> 5,10-Methylenetetrahydromethanopterin. L-Serine + 5,6,7,8-Tetrahydromethanopterin <=> 5,10-Methylenetetrahydromethanopterin + Glycine + H2O (R09099, EC 2.1.2.1). Catalysed by glycine hydroxymethyltransferase: glyA.
2-Phospho-D-glycerate <=> 3-Phospho-D-glycerate (R01518, EC 5.4.2.11, 5.4.2.12). Catalysed by 2,3-bisphosphoglycerate-dependent phosphoglycerate mutase: Q2T90_04655, Q2T90_07295; 2,3-bisphosphoglycerate-independent phosphoglycerate mutase: gpmI (Q2T90_09195).
alpha-D-Glucose 6-phosphate <=> beta-D-Fructose 6-phosphate (R02740, EC 5.3.1.9). Catalysed by glucose-6-phosphate isomerase: Q2T90_10070.
Formate <=> CO2. Formate + NAD+ <=> H+ + CO2 + NADH (R00519, EC 1.17.1.9). Catalysed by formate dehydrogenase major subunit: fdhF (Q2T90_04135).
2,3-Dihydroxytoluene <=> 2-Hydroxy-6-keto-2,4-heptadienoate. 2,3-Dihydroxytoluene + Oxygen <=> 2-Hydroxy-6-keto-2,4-heptadienoate (R04089, EC 1.13.11.2). Catalysed by catechol 2,3-dioxygenase: Q2T90_05025, Q2T90_11030.
D-Gluconic acid <=> 6-Phospho-D-gluconate. ATP + D-Gluconic acid <=> ADP + 6-Phospho-D-gluconate (R01737, EC 2.7.1.12). Catalysed by gluconokinase: gntK (Q2T90_04920).
L-Aspartate 4-semialdehyde <=> (2S,4S)-4-Hydroxy-2,3,4,5-tetrahydrodipicolinate. L-Aspartate 4-semialdehyde + Pyruvate <=> (2S,4S)-4-Hydroxy-2,3,4,5-tetrahydrodipicolinate + H2O (R10147, EC 4.3.3.7). Catalysed by 4-hydroxy-tetrahydrodipicolinate synthase: dapA (Q2T90_00305).
Urea <=> HCO3- + Ammonia. Urea + 2 H2O <=> HCO3- + 2 Ammonia (R13420, EC 3.5.1.5). Catalysed by urease subunit alpha: ureC (Q2T90_05950); urease subunit beta: Q2T90_05945; urease subunit gamma: Q2T90_05940.
Ammonia <=> L-Glutamine. ATP + L-Glutamate + Ammonia <=> ADP + Orthophosphate + L-Glutamine (R00253, EC 6.3.1.2). Catalysed by glutamine synthetase: glnA (Q2T90_11610).
3'-Phosphoadenylyl sulfate <=> Adenylyl sulfate. 3'-Phosphoadenylyl sulfate + H2O <=> Adenylyl sulfate + Orthophosphate (R00508, EC 3.1.3.7). Catalysed by bifunctional oligoribonuclease and PAP phosphatase NrnA: Q2T90_01670.
O-Succinyl-L-homoserine + Hydrogen sulfide <=> L-Homocysteine + Succinate (R01288, EC 2.5.1.48). Catalysed by cystathionine gamma-synthase: Q2T90_07230.
Carbamoyl phosphate <=> Ammonia + CO2. ATP + Ammonia + HCO3- <=> ADP + Carbamoyl phosphate + H2O (R00150, EC 2.7.2.2). Catalysed by carbamate kinase: arcC (Q2T90_06155), arcC (Q2T90_06685).
D-Glucose 1-phosphate <=> UDP-glucose. UTP + D-Glucose 1-phosphate <=> Diphosphate + UDP-glucose (R00289, EC 2.7.7.9). Catalysed by UTP--glucose-1-phosphate uridylyltransferase: galU (Q2T90_04910).
(R)-Lactate <=> Pyruvate. (R)-Lactate + NAD+ <=> Pyruvate + NADH + H+ (R00704, EC 1.1.1.28). Catalysed by D-lactate dehydrogenase: Q2T90_05040.
D-Fructose 1-phosphate <=> Glycerone phosphate. D-Fructose 1-phosphate <=> Glycerone phosphate + D-Glyceraldehyde (R02568, EC 4.1.2.13). Catalysed by fructose-bisphosphate aldolase, class I: Q2T90_05370; fructose-bisphosphate aldolase, class II: Q2T90_03350.
alpha-D-Glucose <=> beta-D-Glucose (R01602, EC 5.1.3.3). Catalysed by aldose 1-epimerase: Q2T90_04255.
beta-D-Glucose <=> D-Glucono-1,5-lactone. beta-D-Glucose + NAD+ <=> D-Glucono-1,5-lactone + NADH + H+ (R01520, EC 1.1.1.47). Catalysed by glucose 1-dehydrogenase: Q2T90_03915.
beta-D-Glucose <=> D-Glucono-1,5-lactone. beta-D-Glucose + NADP+ <=> D-Glucono-1,5-lactone + NADPH + H+ (R01521, EC 1.1.1.47). Catalysed by glucose 1-dehydrogenase: Q2T90_03915.
beta-D-Glucose <=> beta-D-Glucose 6-phosphate. ATP + beta-D-Glucose <=> ADP + beta-D-Glucose 6-phosphate (R01600, EC 2.7.1.2). Catalysed by glucokinase: Q2T90_00970.
alpha-D-Glucose <=> alpha-D-Glucose 6-phosphate. ATP + alpha-D-Glucose <=> ADP + alpha-D-Glucose 6-phosphate (R01786, EC 2.7.1.2). Catalysed by glucokinase: Q2T90_00970.
D-Glucose 1-phosphate <=> alpha-D-Glucose 6-phosphate (R00959, EC 5.4.2.2). Catalysed by phosphoglucomutase: Q2T90_05975.
2-Deoxy-5-keto-D-gluconic acid 6-phosphate <=> Glycerone phosphate. 2-Deoxy-5-keto-D-gluconic acid 6-phosphate <=> 3-Oxopropanoate + Glycerone phosphate (R05378, EC 4.1.2.29). Catalysed by 6-phospho-5-dehydro-2-deoxy-D-gluconate aldolase: Q2T90_06655.
Benzoyl phosphate <=> Benzoate. Benzoyl phosphate + H2O <=> Benzoate + Orthophosphate (R01421, EC 3.6.1.7). Catalysed by acylphosphatase: Q2T90_00345.
L-Homoserine <=> O-Phospho-L-homoserine. ATP + L-Homoserine <=> ADP + O-Phospho-L-homoserine (R01771, EC 2.7.1.39). Catalysed by homoserine kinase: thrB (Q2T90_00025).
O-Phospho-L-homoserine <=> L-Threonine. O-Phospho-L-homoserine + H2O <=> L-Threonine + Orthophosphate (R01466, EC 4.2.3.1). Catalysed by threonine synthase: thrC (Q2T90_00020).
L-Threonine <=> Glycine. L-Threonine <=> Glycine + Acetaldehyde (R00751, EC 4.1.2.48). Catalysed by threonine aldolase: Q2T90_11640.
L-Homoserine <=> L-Aspartate 4-semialdehyde. L-Homoserine + NAD+ <=> L-Aspartate 4-semialdehyde + NADH + H+ (R01773, EC 1.1.1.3). Catalysed by homoserine dehydrogenase: Q2T90_00015.
L-Homoserine <=> L-Aspartate 4-semialdehyde. L-Homoserine + NADP+ <=> L-Aspartate 4-semialdehyde + NADPH + H+ (R01775, EC 1.1.1.3). Catalysed by homoserine dehydrogenase: Q2T90_00015.
L-Homoserine <=> O-Succinyl-L-homoserine. Succinyl-CoA + L-Homoserine <=> CoA + O-Succinyl-L-homoserine (R01777, EC 2.3.1.46). Catalysed by homoserine O-acetyltransferase/O-succinyltransferase: Q2T90_06940.
(S)-Lactaldehyde <=> (S)-Lactate. (S)-Lactaldehyde + NAD+ + H2O <=> (S)-Lactate + NADH + H+ (R01446, EC 1.2.1.22). Catalysed by lactaldehyde dehydrogenase / glycolaldehyde dehydrogenase: aldA.
(S)-Lactate <=> Pyruvate. (S)-Lactate + NAD+ <=> Pyruvate + NADH + H+ (R00703, EC 1.1.1.27). Catalysed by L-lactate dehydrogenase: Q2T90_05120.
N-Succinyl-LL-2,6-diaminoheptanedioate <=> LL-2,6-Diaminoheptanedioate. N-Succinyl-LL-2,6-diaminoheptanedioate + H2O <=> Succinate + LL-2,6-Diaminoheptanedioate (R02734, EC 3.5.1.18). Catalysed by succinyl-diaminopimelate desuccinylase: pepV (Q2T90_01890), Q2T90_06345.
meso-2,6-Diaminoheptanedioate <=> L-Lysine. meso-2,6-Diaminoheptanedioate <=> L-Lysine + CO2 (R00451, EC 4.1.1.20). Catalysed by diaminopimelate decarboxylase: lysA (Q2T90_00330).
D-Fructose <=> D-Fructose 1-phosphate. Protein N(pi)-phospho-L-histidine + D-Fructose <=> Protein histidine + D-Fructose 1-phosphate (R03232, EC 2.7.1.202). Catalysed by fructose PTS system EIIBC or EIIC component: Q2T90_08755.
2,3,4,5-Tetrahydrodipicolinate <=> (2S,4S)-4-Hydroxy-2,3,4,5-tetrahydrodipicolinate. 2,3,4,5-Tetrahydrodipicolinate + NAD+ + H2O <=> (2S,4S)-4-Hydroxy-2,3,4,5-tetrahydrodipicolinate + NADH + H+ (R04198, EC 1.17.1.8). Catalysed by 4-hydroxy-tetrahydrodipicolinate reductase: dapB (Q2T90_00310).
2,3,4,5-Tetrahydrodipicolinate <=> (2S,4S)-4-Hydroxy-2,3,4,5-tetrahydrodipicolinate. 2,3,4,5-Tetrahydrodipicolinate + NADP+ + H2O <=> (2S,4S)-4-Hydroxy-2,3,4,5-tetrahydrodipicolinate + NADPH + H+ (R04199, EC 1.17.1.8). Catalysed by 4-hydroxy-tetrahydrodipicolinate reductase: dapB.
3-Sulfocatechol <=> 2-Hydroxymuconate. 3-Sulfocatechol + Oxygen + H2O <=> 2-Hydroxymuconate + Sulfite (R07795, EC 1.13.11.2). Catalysed by catechol 2,3-dioxygenase: Q2T90_05025, Q2T90_11030.
Chloroacetaldehyde <=> Chloroacetic acid. Chloroacetaldehyde + NAD+ + H2O <=> Chloroacetic acid + NADH + H+ (R05286, EC 1.2.1.3). Catalysed by aldehyde dehydrogenase (NAD+): Q2T90_03335, Q2T90_05030.
trans-3-Chloroallyl aldehyde <=> trans-3-Chloroacrylic acid. trans-3-Chloroallyl aldehyde + H2O <=> trans-3-Chloroacrylic acid + 2 H+ (R05237, EC 1.2.1.3). Catalysed by aldehyde dehydrogenase (NAD+): Q2T90_03335, Q2T90_05030.
cis-3-Chloroallyl aldehyde <=> cis-3-Chloroacrylic acid. cis-3-Chloroallyl aldehyde + H2O <=> cis-3-Chloroacrylic acid + 2 H+ (R05238, EC 1.2.1.3). Catalysed by aldehyde dehydrogenase (NAD+): Q2T90_03335, Q2T90_05030.
3-Vinylcatechol <=> 2-Hydroxy-6-oxoocta-2,4,7-trienoate. 3-Vinylcatechol + Oxygen <=> 2-Hydroxy-6-oxoocta-2,4,7-trienoate (R05404, EC 1.13.11.2). Catalysed by catechol 2,3-dioxygenase: Q2T90_05025, Q2T90_11030.
4-Chlorocatechol <=> 5-Chloro-2-hydroxymuconic semialdehyde. 4-Chlorocatechol + Oxygen <=> 5-Chloro-2-hydroxymuconic semialdehyde (R05406, EC 1.13.11.2). Catalysed by catechol 2,3-dioxygenase: Q2T90_05025, Q2T90_11030.

## Modules complete in this genome
Formaldehyde assimilation, ribulose monophosphate pathway (M00345)
Pentose phosphate pathway (Pentose phosphate cycle) (M00004)
Pentose phosphate pathway, oxidative phase, glucose-6P => ribulose-5P (M00006)
Pentose phosphate pathway, non-oxidative phase, fructose-6P => ribose-5P (M00007)
Assimilatory sulfate reduction, sulfate => H2S (M00176)
Phosphate acetyltransferase-acetate kinase pathway, acetyl-CoA => acetate (M00579)
Pentose phosphate pathway, archaea, fructose-6P => ribose-5P (M00580)
